Pathway: Fatty acid metabolism - Methanohalophilus portucalensis
KEGG pathway mpot01212
Organism: Methanohalophilus portucalensis (Prokaryotes > Archaea > Methanobacteriota > Methanohalophilus)
Projected from a reference pathway through KEGG orthologs, so not all of it need apply to this organism.
Class: Pathway map

[Reactions]
- 3-Oxohexanoyl-CoA <=> Butanoyl-CoA + Acetyl-CoA. Acetyl-CoA + Butanoyl-CoA <=> CoA + 3-Oxohexanoyl-CoA (R01177, EC 2.3.1.9). Catalysed by acetyl-CoA C-acetyltransferase: BKM01_05645.
- Acetoacetyl-CoA <=> Acetyl-CoA. 2 Acetyl-CoA <=> CoA + Acetoacetyl-CoA (R00238, EC 2.3.1.9). Catalysed by acetyl-CoA C-acetyltransferase: BKM01_05645.
